# Glycolysis / Gluconeogenesis - Neisseria meningitidis alpha710 (serogroup B)
KEGG pathway nmp00010
Organism: Neisseria meningitidis alpha710 (serogroup B) (Prokaryotes > Bacteria > Betaproteobacteria > Neisseria)
Derived from the reference map by orthology, which does not show that the pathway is active here.
Class: Metabolism > Carbohydrate metabolism

Glycolysis is the process of converting glucose into pyruvate and generating small amounts of ATP (energy) and NADH (reducing power). It is a central pathway that produces important precursor metabolites: six-carbon compounds of glucose-6P and fructose-6P and three-carbon compounds of glycerone-P, glyceraldehyde-3P, glycerate-3P, phosphoenolpyruvate, and pyruvate. Acetyl-CoA, another important precursor metabolite, is produced by oxidative decarboxylation of pyruvate. When the enzyme genes of this pathway are examined in completely sequenced genomes, the reaction steps of three-carbon compounds from glycerone-P to pyruvate form a conserved core module, which is found in almost all organisms and which sometimes contains operon structures in bacterial genomes. Gluconeogenesis is a synthesis pathway of glucose from noncarbohydrate precursors. It is essentially a reversal of glycolysis with minor variations of alternative paths.

Gluconeogenesis, oxaloacetate => fructose-6P (module M00003, partly present):
(1) Oxaloacetate => Phosphoenolpyruvate. Reaction R00431 or R00726 or R00341. No gene is listed for this step.
(2) Phosphoenolpyruvate <=> 2-Phospho-D-glycerate. 2-Phospho-D-glycerate <=> Phosphoenolpyruvate + H2O (R00658, EC 4.2.1.11). Catalysed by enolase 1/2/3: NMBB_1413.
(3) 2-Phospho-D-glycerate <=> 3-Phospho-D-glycerate (R01518, EC 5.4.2.11). Catalysed by 2,3-bisphosphoglycerate-dependent phosphoglycerate mutase: NMBB_1832.
(4) 3-Phospho-D-glycerate <=> 3-Phospho-D-glyceroyl phosphate. ATP + 3-Phospho-D-glycerate <=> ADP + 3-Phospho-D-glyceroyl phosphate (R01512, EC 2.7.2.3). Catalysed by phosphoglycerate kinase: NMBB_0011.
(5) 3-Phospho-D-glyceroyl phosphate <=> D-Glyceraldehyde 3-phosphate. D-Glyceraldehyde 3-phosphate + Orthophosphate + NAD+ <=> 3-Phospho-D-glyceroyl phosphate + NADH + H+ (R01061, EC 1.2.1.12). Catalysed by glyceraldehyde 3-phosphate dehydrogenase (phosphorylating): NMBB_0219, gapA-2 (NMBB_2459).
(6) D-Glyceraldehyde 3-phosphate <=> Glycerone phosphate (R01015, EC 5.3.1.1). Catalysed by triosephosphate isomerase (TIM): NMBB_2152.
(7) Glycerone phosphate + D-Glyceraldehyde 3-phosphate <=> D-Fructose 1,6-bisphosphate. D-Fructose 1,6-bisphosphate <=> Glycerone phosphate + D-Glyceraldehyde 3-phosphate (R01068, EC 4.1.2.13). Catalysed by fructose-bisphosphate aldolase, class II: cbbA (NMBB_2132).
(8) D-Fructose 1,6-bisphosphate => D-Fructose 6-phosphate. D-Fructose 1,6-bisphosphate + H2O <=> D-Fructose 6-phosphate + Orthophosphate (R00762, EC 3.1.3.11). Catalysed by fructose-1,6-bisphosphatase I: NMBB_1187.

Further reactions:
alpha-D-Glucose => alpha-D-Glucose 6-phosphate. ATP + alpha-D-Glucose <=> ADP + alpha-D-Glucose 6-phosphate (R01786, EC 2.7.1.2). Catalysed by glucokinase: NMBB_1542.
alpha-D-Glucose 6-phosphate <=> D-Fructose 6-phosphate (R13199, EC 5.3.1.9). Catalysed by glucose-6-phosphate isomerase: NMBB_0372, NMBB_1539.
beta-D-Glucose => beta-D-Glucose 6-phosphate. ATP + beta-D-Glucose <=> ADP + beta-D-Glucose 6-phosphate (R01600, EC 2.7.1.2). Catalysed by glucokinase: NMBB_1542.
alpha-D-Glucose 6-phosphate <=> beta-D-Glucose 6-phosphate (R02739, EC 5.3.1.9). Catalysed by glucose-6-phosphate isomerase: NMBB_0372, NMBB_1539.
alpha-D-Glucose 6-phosphate <=> beta-D-Fructose 6-phosphate (R02740, EC 5.3.1.9). Catalysed by glucose-6-phosphate isomerase: NMBB_0372, NMBB_1539.

Modules complete in this genome:
Glycolysis, core module involving three-carbon compounds (M00002)
Pyruvate oxidation, pyruvate => acetyl-CoA (M00307)
